One subsystem of Lactobacillus_SEED_model (BioSystemsUM/merlinv4_paper), a genome-scale metabolic model of Lactiplantibacillus plantarum WCFS1: 8 reactions and 9 genes.
The model file names no subsystems; reactions are grouped by the subsystem or pathway that their identifiers have in BiGG, VMH, KEGG or MetaCyc, so a group may be only a fragment of its pathway.

1. Nicotinamide amidohydrolase, EC 3.5.1.19, 3.5.1.4
   H2O + Nicotinamide → NH3 + Niacin  (cytosol_0)
   Genes: lp_2612

2. Nicotinate D ribonucleotide diphosphate phosphoribosyltransferase, EC 2.4.2.11
   PPi + Nicotinate ribonucleotide ⇌ PRPP + Niacin  (cytosol_0)
   Genes: lp_0565 or lp_2771

3. Nicotinate nucleotide pyrophosphate phosphoribosyltransferase carboxylating, EC 2.4.2.19
   H+ + PRPP + Quinolinate → CO2 + PPi + Nicotinate ribonucleotide  (cytosol_0)
   Genes: lp_1139

4. ATP:nicotinamide-nucleotide adenylyltransferase, EC 2.7.7.1, 2.7.7.18
   ATP + Nicotinate ribonucleotide ⇌ PPi + Deamido-NAD  (cytosol_0)
   Genes: lp_1530 or lp_1530

5. deamido NAD plus ammonia ligase AMP forming, EC 6.3.1.5, 6.3.5.1
   ATP + NH3 + Deamido-NAD → NAD + PPi + AMP + 2 H+  (cytosol_0)
   Genes: lp_0566

6. ATP:N-ribosylnicotinamide 5'-phosphotransferase, EC 2.7.1.22
   ATP + N-Ribosylnicotinamide ⇌ ADP + H+ + Nicotinamide ribonucleotide  (cytosol_0)
   Genes: lp_0850 or lp_2031

7. ATP:nicotinamide-nucleotide adenylyltransferase, EC 2.7.7.1, 2.7.7.18
   ATP + Nicotinamide ribonucleotide ⇌ NAD + PPi  (cytosol_0)
   Genes: lp_1530

8. ATP:NAD+ 2'-phosphotransferase, EC 2.7.1.23
   ATP + NAD ⇌ NADP + ADP + H+  (cytosol_0)
   Genes: lp_2222

Genes: lp_1139, lp_2612, lp_1530, lp_0565, lp_2771, lp_0850, lp_2031, lp_2222, lp_0566

Subsystem: Nicotinate and nicotinamide metabolism